A KEGG organism pathway
Organism: Nocardia farcinica IFM 10152 (Prokaryotes > Bacteria > Actinomycetota > Nocardia)
The steps and any description are KEGG's general ones. This genome's genes are matched to them by orthology.

## Reaction sequence 1
(1) ADP => dADP. dADP + Thioredoxin disulfide + H2O <=> Thioredoxin + ADP (R02017, EC 1.17.4.1). Catalysed by ribonucleoside-diphosphate reductase alpha chain: nrdE (NFA_43070); ribonucleoside-diphosphate reductase beta chain: nrdF (NFA_42980).
(2) dADP <=> dATP. ATP + dADP <=> ADP + dATP (R01137, EC 2.7.4.6). Catalysed by nucleoside-diphosphate kinase: ndk (NFA_13510).
(3) New starting compound: GDP => dGDP. dGDP + Thioredoxin disulfide + H2O <=> GDP + Thioredoxin (R02019, EC 1.17.4.1). Catalysed by ribonucleoside-diphosphate reductase alpha chain: nrdE; ribonucleoside-diphosphate reductase beta chain: nrdF.
(4) dGDP <=> dGTP. ATP + dGDP <=> ADP + dGTP (R01857, EC 2.7.4.6). Catalysed by nucleoside-diphosphate kinase: ndk.
(5) New starting compound: CDP => dCDP. dCDP + Thioredoxin disulfide + H2O <=> Thioredoxin + CDP (R02024, EC 1.17.4.1). Catalysed by ribonucleoside-diphosphate reductase alpha chain: nrdE; ribonucleoside-diphosphate reductase beta chain: nrdF.
(6) dCDP <=> dCTP. ATP + dCDP <=> ADP + dCTP (R02326, EC 2.7.4.6). Catalysed by nucleoside-diphosphate kinase: ndk.
(7) New starting compound: UDP <=> dUDP. dUDP + Thioredoxin disulfide + H2O <=> Thioredoxin + UDP (R02018, EC 1.17.4.1). Catalysed by ribonucleoside-diphosphate reductase alpha chain: nrdE; ribonucleoside-diphosphate reductase beta chain: nrdF.
(8) dUDP <=> dUTP. ATP + dUDP <=> ADP + dUTP (R02331, EC 2.7.4.6). Catalysed by nucleoside-diphosphate kinase: ndk.

## Reaction sequence 2
(1) UDP <=> dUDP. Reaction R02018 (nrdE, nrdF), as in step 7 of reaction sequence 1.
(2) dUDP <=> dUTP. Reaction R02331 (ndk), as in step 8 of reaction sequence 1.
(3) dUTP => dUMP. dUTP + H2O <=> dUMP + Diphosphate (R02100, EC 3.6.1.23). Catalysed by dUTP diphosphatase: dut (NFA_37530).
(4) dUMP => dTMP. dUMP + 5,10-Methylenetetrahydrofolate <=> Dihydrofolate + dTMP (R02101, EC 2.1.1.45). Catalysed by thymidylate synthase: thyA (NFA_50220).
(5) dTMP => dTDP. ATP + dTMP <=> ADP + dTDP (R02094, EC 2.7.4.9). Catalysed by dTMP kinase: tmk (NFA_46120).
(6) dTDP <=> dTTP. ATP + dTDP <=> ADP + dTTP (R02093, EC 2.7.4.6). Catalysed by nucleoside-diphosphate kinase: ndk.

## Reaction sequence 3
(1) IMP => Xanthosine 5'-phosphate. IMP + NAD+ + H2O <=> Xanthosine 5'-phosphate + NADH + H+ (R01130, EC 1.1.1.205). Catalysed by IMP dehydrogenase: guaB (NFA_8950), NFA_8960.
(2) Xanthosine 5'-phosphate => GMP. ATP + Xanthosine 5'-phosphate + Ammonia <=> AMP + Diphosphate + GMP (R01230, EC 6.3.5.2). Catalysed by GMP synthase (glutamine-hydrolysing): guaA (NFA_8970). Alternatively: ATP + Xanthosine 5'-phosphate + L-Glutamine + H2O <=> AMP + Diphosphate + GMP + L-Glutamate (R01231, EC 6.3.5.2). Catalysed by GMP synthase (glutamine-hydrolysing): guaA.
(3) GMP <=> GDP. ATP + GMP <=> ADP + GDP (R00332, EC 2.7.4.8). Catalysed by guanylate kinase: gmk (NFA_36160), NFA_7000.
(4) GDP <=> GTP. ATP + GDP <=> ADP + GTP (R00330, EC 2.7.4.6). Catalysed by nucleoside-diphosphate kinase: ndk.

## Reaction sequence 4
(1) UMP <=> UDP. ATP + UMP <=> ADP + UDP (R00158, EC 2.7.4.22). Catalysed by uridylate kinase: pyrH (NFA_41290).
(2) UDP <=> UTP. ATP + UDP <=> ADP + UTP (R00156, EC 2.7.4.6). Catalysed by nucleoside-diphosphate kinase: ndk.
(3) UTP => CTP. ATP + UTP + Ammonia <=> ADP + Orthophosphate + CTP (R00571, EC 6.3.4.2). Catalysed by CTP synthase: pyrG (NFA_20050). Alternatively: ATP + UTP + L-Glutamine + H2O <=> ADP + Orthophosphate + CTP + L-Glutamate (R00573, EC 6.3.4.2). Catalysed by CTP synthase: pyrG.
(4) CTP <=> CDP. ATP + CDP <=> ADP + CTP (R00570, EC 2.7.4.6). Catalysed by nucleoside-diphosphate kinase: ndk.

## Reaction sequence 5
(1) IMP => N6-(1,2-Dicarboxyethyl)-AMP. GTP + IMP + L-Aspartate <=> GDP + Orthophosphate + N6-(1,2-Dicarboxyethyl)-AMP (R01135, EC 6.3.4.4). Catalysed by adenylosuccinate synthase: purA (NFA_53730).
(2) N6-(1,2-Dicarboxyethyl)-AMP => AMP. N6-(1,2-Dicarboxyethyl)-AMP <=> Fumarate + AMP (R01083, EC 4.3.2.2). Catalysed by adenylosuccinate lyase: purB (NFA_5590).
(3) AMP <=> ADP. ATP + AMP <=> 2 ADP (R00127, EC 2.7.4.3). Catalysed by adenylate kinase: NFA_49420, adk (NFA_7950).
(4) ADP <=> ATP. ATP + NDP <=> ADP + Nucleoside triphosphate (R00331, EC 2.7.4.6). Catalysed by nucleoside-diphosphate kinase: ndk.

## Reaction sequence 6 (genes listed for only part of it)
(1) AMP => IMP. Reaction R00181. No gene is listed for this step.
(2) IMP => Inosine. IMP + H2O <=> Inosine + Orthophosphate (R01126, EC 3.1.3.5). Catalysed by 5'-nucleotidase: nagD (NFA_53490).
(3) From the substrate of step 1: AMP => Adenosine. AMP + H2O <=> Adenosine + Orthophosphate (R00183, EC 3.1.3.5). Catalysed by 5'-nucleotidase: nagD.
(4) Adenosine => Inosine. Adenosine + H2O <=> Inosine + Ammonia (R01560, EC 3.5.4.4). Catalysed by adenosine deaminase: NFA_9530; purine-nucleoside/S-methyl-5'-thioadenosine phosphorylase / adenosine deaminase: NFA_17700.
(5) Inosine <=> Hypoxanthine. Inosine + Orthophosphate <=> Hypoxanthine + alpha-D-Ribose 1-phosphate (R01863, EC 2.4.2.1). Catalysed by purine-nucleoside phosphorylase: NFA_9610; purine-nucleoside/S-methyl-5'-thioadenosine phosphorylase / adenosine deaminase: NFA_17700; purine/pyrimidine-nucleoside phosphorylase: NFA_15710.
(6) Hypoxanthine => Xanthine. Reaction R01768 or R01769. No gene is listed for this step.
(7) Xanthine => Urate. Reaction R02103 or R02107. No gene is listed for this step.

## Reaction sequence 7 (genes listed for only part of it)
(1) GMP => Guanosine. GMP + H2O <=> Guanosine + Orthophosphate (R01227, EC 3.1.3.5). Catalysed by 5'-nucleotidase: nagD.
(2) Guanosine <=> Guanine. Guanosine + Orthophosphate <=> Guanine + alpha-D-Ribose 1-phosphate (R02147, EC 2.4.2.1). Catalysed by purine-nucleoside phosphorylase: NFA_9610; purine-nucleoside/S-methyl-5'-thioadenosine phosphorylase / adenosine deaminase: NFA_17700; purine/pyrimidine-nucleoside phosphorylase: NFA_15710.
(3) Guanine => Xanthine. Reaction R01676. No gene is listed for this step.
(4) Xanthine => Urate. Reaction R02103 or R02107. No gene is listed for this step.

## Further reactions
  Adenine <=> AMP. AMP + Diphosphate <=> Adenine + 5-Phospho-alpha-D-ribose 1-diphosphate (R00190, EC 2.4.2.7). Catalysed by adenine phosphoribosyltransferase: apt (NFA_36880).
  Hypoxanthine => IMP. IMP + Diphosphate <=> Hypoxanthine + 5-Phospho-alpha-D-ribose 1-diphosphate (R01132, EC 2.4.2.8). Catalysed by hypoxanthine phosphoribosyltransferase: hpt (NFA_3890).
  GMP => IMP. IMP + Ammonia + NADP+ <=> GMP + NADPH + H+ (R01134, EC 1.7.1.7). Catalysed by GMP reductase: guaB2 (NFA_25140).
  dGTP => Deoxyguanosine. dGTP + H2O <=> Deoxyguanosine + Triphosphate (R01856, EC 3.1.5.1). Catalysed by dGTPase: dgt (NFA_14690).
  dGMP => Deoxyguanosine. dGMP + H2O <=> Deoxyguanosine + Orthophosphate (R01968, EC 3.1.3.5). Catalysed by 5'-nucleotidase: nagD.
  Deoxyguanosine <=> Guanine. Deoxyguanosine + Orthophosphate <=> Guanine + 2-Deoxy-D-ribose 1-phosphate (R01969, EC 2.4.2.1). Catalysed by purine-nucleoside phosphorylase: NFA_9610.
  Guanine => GMP. GMP + Diphosphate <=> Guanine + 5-Phospho-alpha-D-ribose 1-diphosphate (R01229, EC 2.4.2.8). Catalysed by hypoxanthine phosphoribosyltransferase: hpt.
  dGMP <=> dGDP. ATP + dGMP <=> ADP + dGDP (R02090, EC 2.7.4.8). Catalysed by guanylate kinase: gmk, NFA_7000.
  Uracil => UMP. UMP + Diphosphate <=> Uracil + 5-Phospho-alpha-D-ribose 1-diphosphate (R00966, EC 2.4.2.9). Catalysed by uracil phosphoribosyltransferase: upp (NFA_9590); pyrimidine operon attenuation protein / uracil phosphoribosyltransferase: pyrR (NFA_36240).
  UMP => Uridine. UMP + H2O <=> Uridine + Orthophosphate (R00963, EC 3.1.3.5). Catalysed by 5'-nucleotidase: nagD.
  Uridine <=> Uracil. Uridine + Orthophosphate <=> Uracil + alpha-D-Ribose 1-phosphate (R01876, EC 2.4.2.2). Catalysed by purine/pyrimidine-nucleoside phosphorylase: NFA_15710.
  CMP => Cytidine. CMP + H2O <=> Cytidine + Orthophosphate (R00511, EC 3.1.3.5). Catalysed by 5'-nucleotidase: nagD.
  CMP <=> CDP. ATP + CMP <=> ADP + CDP (R00512, EC 2.7.4.25). Catalysed by CMP/dCMP kinase: cmk (NFA_20120).
  Cytidine => Uridine. Cytidine + H2O <=> Uridine + Ammonia (R01878, EC 3.5.4.5). Catalysed by cytidine deaminase: NFA_9500.
  Cytidine <=> Cytosine. Cytidine + Orthophosphate <=> Cytosine + alpha-D-Ribose 1-phosphate (R02296, EC 2.4.2.2). Catalysed by purine/pyrimidine-nucleoside phosphorylase: NFA_15710.
  dUMP => dUDP. ATP + dUMP <=> ADP + dUDP (R02098, EC 2.7.4.9). Catalysed by dTMP kinase: tmk.
  dUMP => Deoxyuridine. dUMP + H2O <=> Deoxyuridine + Orthophosphate (R02102, EC 3.1.3.5). Catalysed by 5'-nucleotidase: nagD.
  dCMP => Deoxycytidine. dCMP + H2O <=> Deoxycytidine + Orthophosphate (R01664, EC 3.1.3.5). Catalysed by 5'-nucleotidase: nagD.
  dCMP <=> dCDP. ATP + dCMP <=> ADP + dCDP (R01665, EC 2.7.4.25). Catalysed by CMP/dCMP kinase: cmk.
  Deoxycytidine => Deoxyuridine. Deoxycytidine + H2O <=> Deoxyuridine + Ammonia (R02485, EC 3.5.4.5). Catalysed by cytidine deaminase: NFA_9500.
  dCTP => dUTP. dCTP + H2O <=> dUTP + Ammonia (R02325, EC 3.5.4.13). Catalysed by dCTP deaminase: dcd (NFA_54290).
  dTMP => Thymidine. dTMP + H2O <=> Thymidine + Orthophosphate (R01569, EC 3.1.3.5). Catalysed by 5'-nucleotidase: nagD.
  Thymidine <=> Thymine. Thymidine + Orthophosphate <=> Thymine + 2-Deoxy-D-ribose 1-phosphate (R01570, EC 2.4.2.2, 2.4.2.4). Catalysed by thymidine phosphorylase: deoA (NFA_9510); purine/pyrimidine-nucleoside phosphorylase: NFA_15710.
  dTTP => dTMP. dTTP + H2O <=> dTMP + Diphosphate (R11323, EC 3.6.1.9, 3.6.1.-). Catalysed by nucleoside triphosphate diphosphatase: NFA_48740; nucleoside triphosphate pyrophosphatase: NFA_9920.
  Inosine => Hypoxanthine. Inosine + H2O <=> Hypoxanthine + D-Ribose (R01770, EC 3.2.2.1). Catalysed by purine nucleosidase: NFA_25490.
  Adenosine <=> AMP. ATP + Adenosine <=> ADP + AMP (R00185, EC 2.7.1.20). Catalysed by adenosine kinase: NFA_17060.
  Adenosine => Adenine. Adenosine + H2O <=> Adenine + D-Ribose (R01245, EC 3.2.2.1). Catalysed by purine nucleosidase: NFA_25490.
  Adenosine <=> Adenine. Adenosine + Orthophosphate <=> Adenine + alpha-D-Ribose 1-phosphate (R01561, EC 2.4.2.1). Catalysed by purine-nucleoside phosphorylase: NFA_9610; purine-nucleoside/S-methyl-5'-thioadenosine phosphorylase / adenosine deaminase: NFA_17700; purine/pyrimidine-nucleoside phosphorylase: NFA_15710.
  Xanthine => Xanthosine 5'-phosphate. Xanthosine 5'-phosphate + Diphosphate <=> Xanthine + 5-Phospho-alpha-D-ribose 1-diphosphate (R02142, EC 2.4.2.8). Catalysed by hypoxanthine phosphoribosyltransferase: hpt.
  Xanthosine 5'-phosphate => Xanthosine. Xanthosine 5'-phosphate + H2O <=> Xanthosine + Orthophosphate (R02719, EC 3.1.3.5). Catalysed by 5'-nucleotidase: nagD.
  Xanthosine => Xanthine. Xanthosine + H2O <=> Xanthine + D-Ribose (R02143, EC 3.2.2.1). Catalysed by purine nucleosidase: NFA_25490.
  Xanthosine <=> Xanthine. Xanthosine + Orthophosphate <=> Xanthine + alpha-D-Ribose 1-phosphate (R02297, EC 2.4.2.1). Catalysed by purine-nucleoside phosphorylase: NFA_9610; purine/pyrimidine-nucleoside phosphorylase: NFA_15710.
  ATP => AMP. ATP + H2O <=> AMP + Diphosphate (R00087, EC 3.6.1.9). Catalysed by nucleoside triphosphate diphosphatase: NFA_48740.
  GTP => GMP. GTP + H2O <=> GMP + Diphosphate (R00426, EC 3.6.1.9). Catalysed by nucleoside triphosphate diphosphatase: NFA_48740.
  UTP => UMP. UTP + H2O <=> UMP + Diphosphate (R00662, EC 3.6.1.9, 3.6.1.-). Catalysed by nucleoside triphosphate diphosphatase: NFA_48740; nucleoside triphosphate pyrophosphatase: NFA_9920.
  CTP => CMP. CTP + H2O <=> CMP + Diphosphate (R00515, EC 3.6.1.9, 3.6.1.-). Catalysed by nucleoside triphosphate diphosphatase: NFA_48740; nucleoside triphosphate pyrophosphatase: NFA_9920.
  Guanosine => Guanine. Guanosine + H2O <=> Guanine + D-Ribose (R01677, EC 3.2.2.1). Catalysed by purine nucleosidase: NFA_25490.
  XTP => Xanthosine 5'-phosphate. XTP + H2O <=> Xanthosine 5'-phosphate + Diphosphate (R02720, EC 3.6.1.66). Catalysed by XTP/dITP diphosphohydrolase: NFA_10960.
  dIDP <=> dITP. ATP + dIDP <=> ADP + dITP (R03530, EC 2.7.4.6). Catalysed by nucleoside-diphosphate kinase: ndk.
  dITP => 2'-Deoxyinosine 5'-phosphate. dITP + H2O <=> 2'-Deoxyinosine 5'-phosphate + Diphosphate (R03531, EC 3.6.1.66). Catalysed by XTP/dITP diphosphohydrolase: NFA_10960.
  2'-Deoxyinosine 5'-phosphate => Deoxyinosine. 2'-Deoxyinosine 5'-phosphate + H2O <=> Deoxyinosine + Orthophosphate (R12958, EC 3.1.3.5). Catalysed by 5'-nucleotidase: nagD.
  Deoxyinosine <=> Hypoxanthine. Deoxyinosine + Orthophosphate <=> Hypoxanthine + 2-Deoxy-D-ribose 1-phosphate (R02748, EC 2.4.2.1). Catalysed by purine-nucleoside phosphorylase: NFA_9610.
  IDP <=> ITP. ATP + IDP <=> ADP + ITP (R00722, EC 2.7.4.6). Catalysed by nucleoside-diphosphate kinase: ndk.
  dAMP <=> dADP. ATP + dAMP <=> ADP + dADP (R01547, EC 2.7.4.3). Catalysed by adenylate kinase: NFA_49420, adk.
  dAMP => Deoxyadenosine. dAMP + H2O <=> Deoxyadenosine + Orthophosphate (R02088, EC 3.1.3.5). Catalysed by 5'-nucleotidase: nagD.
  Deoxyadenosine => Deoxyinosine. Deoxyadenosine + H2O <=> Deoxyinosine + Ammonia (R02556, EC 3.5.4.4). Catalysed by adenosine deaminase: NFA_9530.
  Deoxyadenosine <=> Adenine. Deoxyadenosine + Orthophosphate <=> Adenine + 2-Deoxy-D-ribose 1-phosphate (R02557, EC 2.4.2.1). Catalysed by purine-nucleoside phosphorylase: NFA_9610.

Name of this pathway: Nucleotide metabolism - Nocardia farcinica IFM 10152
KEGG pathway nfa01232
Class: Pathway map

## Modules complete in this genome
  Adenine ribonucleotide biosynthesis, IMP => ADP,ATP (M00049)
  Guanine ribonucleotide biosynthesis, IMP => GDP,GTP (M00050)
  Pyrimidine ribonucleotide biosynthesis, UMP => UDP/UTP,CDP/CTP (M00052)
  Deoxyribonucleotide biosynthesis, ADP/GDP/CDP/UDP => dATP/dGTP/dCTP/dUTP (M00053)
  Pyrimidine deoxyribonucleotide biosynthesis, UDP => dTTP (M00938)
